SRR9205598.asm1 (Gibbons-Lab/2021_microbiome_course_data): Methionine Metabolism
Organism: an organism or community that the file does not name
27 reactions and 23 genes.
The model file names no subsystems; reactions are grouped by the subsystem or pathway that their identifiers have in BiGG, VMH, KEGG or MetaCyc, so a group may be only a fragment of its pathway.

reaction | equation | compartment | EC | gene rule | PMID
ARD_1: Acireductone dioxygenase | 1,2-Dihydroxy-5-(methylthio)pent-1-en-3-one + O2 => 4-Methylthio-2-oxobutanoate + Formate + H+ | cytosol | 1.13.11.54 | - | -
ARAT: Methionine transaminase | 4-Methylthio-2-oxobutanoate + L-Glutamate <=> 2-Oxoglutarate + H+ + L-Methionine | cytosol | 2.6.1.5, 2.6.1.57 | k141_159_11 or k141_76_11 | -
METAT: Methionine adenosyltransferase | ATP + H2O + L-Methionine => S-Adenosyl-L-methionine + Phosphate + Diphosphate | cytosol | 2.5.1.6 | k141_54_2 or k141_58_2 or (k141_33_13 and k141_54_2) | -
CYTOM: Cytosine 5 methyltransferase | S-Adenosyl-L-methionine + Cytosine <=> 5-Methylcytosine + S-Adenosyl-L-homocysteine + H+ | cytosol | 2.1.1.37 | k141_52_161 | -
AHCYSNS: S-adenosylhomocysteine nucleosidase | S-Adenosyl-L-homocysteine + H2O => Adenine + S-Ribosyl-L-homocysteine | cytosol | 3.2.2.9 | k141_47_69 | -
AHCi: Adenosylhomocysteinase | S-Adenosyl-L-homocysteine + H2O <=> Adenosine + L-Homocysteine | cytosol | 3.3.1.1 | k141_108_37 | -
CYSTS: Cystathionine beta synthase | L-Homocysteine + L-Serine => L-Cystathionine + H2O | cytosol | 4.2.1.22 | k141_74_44 or k141_8_9 | -
CYSTGL: Cystathionine g lyase | L-Cystathionine + H2O => 2-Oxobutanoate + L-Cysteine + Ammonium | cytosol | 4.4.1.1 | k141_116_35 or k141_76_30 | -
METB1: Metb1 (rev) | O Acetyl L homoserine + L-Cysteine <=> Acetate + L-Cystathionine + H+ | cytosol | 2.5.1.48 | k141_116_35 or k141_127_19 | -
HCYSS2 | Acetate + H+ + L-Homocysteine + Sulfite + Oxidized thioredoxin => O Acetyl L homoserine + Reduced thioredoxin + Thiosulfate | cytosol | - | k141_76_30 | -
AHSERL: O acetylhomoserine  thiol  lyase | O Acetyl L homoserine + Methanethiol => Acetate + H+ + L-Methionine | cytosol | 2.5.1.49 | k141_76_30 or (k141_127_19 and k141_8_9) | -
METGL: Methionine g lyase | H2O + L-Methionine => 2-Oxobutanoate + Methanethiol + Ammonium | cytosol | 4.4.1.11 | k141_76_30 | -
METOX1s: Methionine oxidation (spontaneous) | Hydrogen peroxide + L-Methionine => H2O + L-Methionine Sulfoxide | cytosol | - | none (spontaneous) | -
METSOXR1: L-methionine-S-oxide reductase | L-Methionine Sulfoxide + Reduced thioredoxin => H2O + L-Methionine + Oxidized thioredoxin | cytosol | 1.8.4.13, 1.8.4.14 | k141_38_22 or k141_76_143 or (k141_106_49 and k141_165_20) or (k141_106_49 and k141_76_143) or (k141_165_20 and k141_38_22) or (k141_38_22 and k141_76_143) | -
METOX2s: Methionine oxidation 2 (spontaneous) | Hydrogen peroxide + L-Methionine => H2O + L-methionine-R-sulfoxide | cytosol | - | none (spontaneous) | -
METSOXR2: L-methionine-R-sulfoxide reductase | L-methionine-R-sulfoxide + Reduced thioredoxin => H2O + L-Methionine + Oxidized thioredoxin | cytosol | 1.8.4.14 | k141_38_22 or k141_76_143 or (k141_106_49 and k141_165_20) or (k141_106_49 and k141_76_143) or (k141_165_20 and k141_38_22) or (k141_38_22 and k141_76_143) | -
MS_1 | L-Homocysteine + 5 Methyltetrahydropteroyltri L glutamate C25H36N8O12 <=> Tetrahydropteroyltri L glutamate C24H34N8O12 + L-Methionine | cytosol | - | k141_160_40 | -
AHSERL2: O acetylhomoserine  thiol  lyase | O Acetyl L homoserine + Hydrogen sulfide => Acetate + H+ + L-Homocysteine | cytosol | 2.5.1.49 | k141_127_19 or k141_76_30 | -
HCYSMT: Homocysteine S-methyltransferase | S-Adenosyl-L-methionine + L-Homocysteine => S-Adenosyl-L-homocysteine + H+ + L-Methionine | cytosol | 2.1.1.10 | k141_165_64 or k141_47_64 | -
METS: Methionine synthase | 5-Methyltetrahydrofolate + L-Homocysteine => H+ + L-Methionine + 5,6,7,8-Tetrahydrofolate | cytosol | 2.1.1.13 | k141_165_64 | -
SHSL2: O succinylhomoserine lyase  H2S | Hydrogen sulfide + O-Succinyl-L-homoserine <=> L-Homocysteine + Succinate + H+ | cytosol | 2.5.1.-, 2.5.1.48 | k141_127_19 or k141_76_30 | -
SHSL2r: O-succinylhomoserine lyase (H2S) | Hydrogen sulfide + O-Succinyl-L-homoserine <=> H+ + L-Homocysteine + Succinate | cytosol | 2.5.1.-, 2.5.1.48 | k141_127_19 or k141_76_30 | -
CYSTL: Cystathionine b-lyase | L-Cystathionine + H2O => L-Homocysteine + Ammonium + Pyruvate | cytosol | 4.4.1.8 | k141_116_35 or k141_119_28 or k141_40_59 or k141_76_30 | -
SHSL1: O-succinylhomoserine lyase (L-cysteine) | L-Cysteine + O-Succinyl-L-homoserine => L-Cystathionine + H+ + Succinate | cytosol | 2.5.1.48 | k141_116_35 or k141_127_19 or k141_76_30 | -
HSERTA: Homoserine O trans acetylase | Acetyl-CoA + L-Homoserine => O Acetyl L homoserine + Coenzyme A | cytosol | 2.3.1.31 | k141_76_13 or k141_76_30 | -
HSST: Homoserine O-succinyltransferase | L-Homoserine + Succinyl-CoA => Coenzyme A + O-Succinyl-L-homoserine | cytosol | 2.3.1.46 | k141_76_13 | -
SHSL4r: O succinylhomoserine lyase  elimination   reversible | H2O + O-Succinyl-L-homoserine => 2-Oxobutanoate + H+ + Ammonium + Succinate | cytosol | 2.5.1.48, 4.2.99.9 | k141_127_19 | -

Genes: k141_47_69, k141_108_37, k141_76_30, k141_127_19, k141_8_9, k141_159_11, k141_76_11, k141_116_35, k141_119_28, k141_40_59, k141_74_44, k141_52_161, k141_165_64, k141_47_64, k141_76_13, k141_54_2, k141_58_2, k141_33_13, k141_38_22, k141_76_143, k141_106_49, k141_165_20, k141_160_40